Nucleotide salvage pathway in Salmonella enterica subsp enterica serovar Enteritidis str CHS4
Subsystem of AGORA2 Salmonella enterica subsp enterica serovar Enteritidis str CHS4, a genome-scale metabolic model of Salmonella enterica subsp enterica serovar Enteritidis str CHS4, version 2.01. It holds 3 reactions and 4 genes.

- Adenine + 5-Phospho-alpha-D-ribose 1-diphosphate → AMP + Diphosphate in the cytosol. Adenine Phosphoribosyltransferase (EC 2.4.2.7, 2.4.2.8), encoded by SEEECHS4_RS29000 or WP_000127350.1.
- Guanine + 5-Phospho-alpha-D-ribose 1-diphosphate → GMP + Diphosphate in the cytosol. Guanine Phosphoribosyltransferase (EC 2.4.2.22, 2.4.2.7, 2.4.2.8), encoded by SEEECHS4_RS33655 or SEEECHS4_RS29820.
- Hypoxanthine + 5-Phospho-alpha-D-ribose 1-diphosphate → IMP + Diphosphate in the cytosol. Hypoxanthine Phosphoribosyltransferase (Hypoxanthine) (EC 2.4.2.8), encoded by SEEECHS4_RS33655.

Genes: SEEECHS4_RS29000, WP_000127350.1, SEEECHS4_RS33655, SEEECHS4_RS29820